One subsystem of Aliivibrio_sp_A26_bc70_testmultiplegenomes (TheMEMOLab/SalmonMicrobialGenomeAtlas_SMGA), a genome-scale metabolic model of an organism or community that the file does not name: 152 reactions and 29 genes (part 1 of 2).

1. diacylglycerol kinase (n-C12:0)
   1,2-Diacyl-sn-glycerol (didodecanoyl, n-C12:0) + ATP → ADP + H+ + 1,2-didodecanoyl-sn-glycerol 3-phosphate  (cytosol)
   Genes: Aliivibrio_sp._A26_bc70__testmultiplegenomes.RAST.CDS.547

2. CDP-diacylglycerol synthetase (n-C12:0), EC 2.7.7.41
   CTP + H+ + 1,2-didodecanoyl-sn-glycerol 3-phosphate → CDP-1,2-didodecanoylglycerol + Diphosphate  (cytosol)
   Genes: Aliivibrio_sp._A26_bc70__testmultiplegenomes.RAST.CDS.721

3. Phosphatidylglycerol synthase (n-C12:0), EC 2.7.8.5
   CDP-1,2-didodecanoylglycerol + Glycerol 3-phosphate → CMP + H+ + Phosphatidylglycerophosphate (didodecanoyl, n-C12:0)  (cytosol)
   Genes: Aliivibrio_sp._A26_bc70__testmultiplegenomes.RAST.CDS.1075

4. phosphatidylglycerol phosphate phosphatase (n-C14:0), EC 3.1.3.27
   H2O + Phosphatidylglycerophosphate (didodecanoyl, n-C12:0) → Phosphatidylglycerol (didodecanoyl, n-C12:0) + phosphate  (cytosol)
   Genes: Aliivibrio_sp._A26_bc70__testmultiplegenomes.RAST.CDS.2159 or Aliivibrio_sp._A26_bc70__testmultiplegenomes.RAST.CDS.1210

5. Phosphatidylserine syntase (n-C12:0), EC 2.7.8.8
   CDP-1,2-didodecanoylglycerol + L-serine → CMP + H+ + phosphatidylserine (didodecanoyl, n-C12:0)  (cytosol)
   Genes: Aliivibrio_sp._A26_bc70__testmultiplegenomes.RAST.CDS.253

6. Phosphatidylserine decarboxylase (n-C12:0), EC 4.1.1.65
   H+ + phosphatidylserine (didodecanoyl, n-C12:0) → CO2 + phosphatidylethanolamine (didodecanoyl, n-C12:0)  (cytosol)
   Genes: Aliivibrio_sp._A26_bc70__testmultiplegenomes.RAST.CDS.355

7. diacylglycerol kinase (n-C14:0)
   1,2-Diacyl-sn-glycerol (ditetradecanoyl, n-C14:0) + ATP → ADP + H+ + 1,2-ditetradecanoyl-sn-glycerol 3-phosphate  (cytosol)
   Genes: Aliivibrio_sp._A26_bc70__testmultiplegenomes.RAST.CDS.547

8. CDP-diacylglycerol synthetase (n-C14:0), EC 2.7.7.41
   CTP + H+ + 1,2-ditetradecanoyl-sn-glycerol 3-phosphate → CDP-1,2-ditetradecanoylglycerol + Diphosphate  (cytosol)
   Genes: Aliivibrio_sp._A26_bc70__testmultiplegenomes.RAST.CDS.721

9. Phosphatidylglycerol synthase (n-C14:0)
   CDP-1,2-ditetradecanoylglycerol + Glycerol 3-phosphate → CMP + H+ + Phosphatidylglycerophosphate (ditetradecanoyl, n-C14:0)  (cytosol)
   Genes: Aliivibrio_sp._A26_bc70__testmultiplegenomes.RAST.CDS.1075

10. phosphatidylglycerol phosphate phosphatase (n-C14:0)
   H2O + Phosphatidylglycerophosphate (ditetradecanoyl, n-C14:0) → Phosphatidylglycerol (ditetradecanoyl, n-C14:0) + phosphate  (cytosol)
   Genes: Aliivibrio_sp._A26_bc70__testmultiplegenomes.RAST.CDS.2159 or Aliivibrio_sp._A26_bc70__testmultiplegenomes.RAST.CDS.1210

11. Phosphatidylserine syntase (n-C14:0)
   CDP-1,2-ditetradecanoylglycerol + L-serine → CMP + H+ + phosphatidylserine (ditetradecanoyl, n-C14:0)  (cytosol)
   Genes: Aliivibrio_sp._A26_bc70__testmultiplegenomes.RAST.CDS.253

12. Phosphatidylserine decarboxylase (n-C14:0)
   H+ + phosphatidylserine (ditetradecanoyl, n-C14:0) → CO2 + phosphatidylethanolamine (ditetradecanoyl, n-C14:0)  (cytosol)
   Genes: Aliivibrio_sp._A26_bc70__testmultiplegenomes.RAST.CDS.355

13. diacylglycerol kinase (n-C14:1)
   1,2-Diacyl-sn-glycerol (ditetradec-7-enoyl, n-C14:1) + ATP → ADP + H+ + 1,2-ditetradec-7-enoyl-sn-glycerol 3-phosphate  (cytosol)
   Genes: Aliivibrio_sp._A26_bc70__testmultiplegenomes.RAST.CDS.547

14. CDP-diacylglycerol synthetase (n-C14:1), EC 2.7.7.41
   CTP + H+ + 1,2-ditetradec-7-enoyl-sn-glycerol 3-phosphate → CDP-1,2-ditetradec-7-enoylglycerol + Diphosphate  (cytosol)
   Genes: Aliivibrio_sp._A26_bc70__testmultiplegenomes.RAST.CDS.721

15. Phosphatidylglycerol synthase (n-C14:1)
   CDP-1,2-ditetradec-7-enoylglycerol + Glycerol 3-phosphate → CMP + H+ + Phosphatidylglycerophosphate (ditetradec-7-enoyl, n-C14:1)  (cytosol)
   Genes: Aliivibrio_sp._A26_bc70__testmultiplegenomes.RAST.CDS.1075

16. phosphatidylglycerol phosphate phosphatase (n-C14:1)
   H2O + Phosphatidylglycerophosphate (ditetradec-7-enoyl, n-C14:1) → Phosphatidylglycerol (ditetradec-7-enoyl, n-C14:1) + phosphate  (cytosol)
   Genes: Aliivibrio_sp._A26_bc70__testmultiplegenomes.RAST.CDS.2159 or Aliivibrio_sp._A26_bc70__testmultiplegenomes.RAST.CDS.1210

17. Phosphatidylserine syntase (n-C14:1)
   CDP-1,2-ditetradec-7-enoylglycerol + L-serine → CMP + H+ + phosphatidylserine (ditetradec-7-enoyl, n-C14:1)  (cytosol)
   Genes: Aliivibrio_sp._A26_bc70__testmultiplegenomes.RAST.CDS.253

18. Phosphatidylserine decarboxylase (n-C14:1)
   H+ + phosphatidylserine (ditetradec-7-enoyl, n-C14:1) → CO2 + phosphatidylethanolamine (ditetradec-7-enoyl, n-C14:1)  (cytosol)
   Genes: Aliivibrio_sp._A26_bc70__testmultiplegenomes.RAST.CDS.355

19. diacylglycerol kinase (n-C16:0), EC 2.7.1.107
   1,2-Diacyl-sn-glycerol (dihexadecanoyl, n-C16:0) + ATP → ADP + H+ + 1,2-dihexadecanoyl-sn-glycerol 3-phosphate  (cytosol)
   Genes: Aliivibrio_sp._A26_bc70__testmultiplegenomes.RAST.CDS.547

20. CDP-diacylglycerol synthetase (n-C16:0), EC 2.7.7.41
   CTP + H+ + 1,2-dihexadecanoyl-sn-glycerol 3-phosphate → CDP-1,2-dihexadecanoylglycerol + Diphosphate  (cytosol)
   Genes: Aliivibrio_sp._A26_bc70__testmultiplegenomes.RAST.CDS.721

21. Phosphatidylglycerol synthase (n-C16:0), EC 2.7.8.5
   CDP-1,2-dihexadecanoylglycerol + Glycerol 3-phosphate → CMP + H+ + Phosphatidylglycerophosphate (dihexadecanoyl, n-C16:0)  (cytosol)
   Genes: Aliivibrio_sp._A26_bc70__testmultiplegenomes.RAST.CDS.1075

22. phosphatidylglycerol phosphate phosphatase (n-C16:0), EC 3.1.3.27
   H2O + Phosphatidylglycerophosphate (dihexadecanoyl, n-C16:0) → Phosphatidylglycerol (dihexadecanoyl, n-C16:0) + phosphate  (cytosol)
   Genes: Aliivibrio_sp._A26_bc70__testmultiplegenomes.RAST.CDS.2159 or Aliivibrio_sp._A26_bc70__testmultiplegenomes.RAST.CDS.1210

23. Phosphatidylserine syntase (n-C16:0), EC 2.7.8.8
   CDP-1,2-dihexadecanoylglycerol + L-serine → CMP + H+ + phosphatidylserine (dihexadecanoyl, n-C16:0)  (cytosol)
   Genes: Aliivibrio_sp._A26_bc70__testmultiplegenomes.RAST.CDS.253

24. Phosphatidylserine decarboxylase (n-C16:0), EC 4.1.1.65
   H+ + phosphatidylserine (dihexadecanoyl, n-C16:0) → CO2 + phosphatidylethanolamine (dihexadecanoyl, n-C16:0)  (cytosol)
   Genes: Aliivibrio_sp._A26_bc70__testmultiplegenomes.RAST.CDS.355

25. diacylglycerol kinase (n-C16:1)
   1,2-Diacyl-sn-glycerol (dihexadec-9-enoyl, n-C16:1) + ATP → ADP + H+ + 1,2-dihexadec-9-enoyl-sn-glycerol 3-phosphate  (cytosol)
   Genes: Aliivibrio_sp._A26_bc70__testmultiplegenomes.RAST.CDS.547

26. CDP-diacylglycerol synthetase (n-C16:1), EC 2.7.7.41
   CTP + H+ + 1,2-dihexadec-9-enoyl-sn-glycerol 3-phosphate → CDP-1,2-dihexadec-9-enoylglycerol + Diphosphate  (cytosol)
   Genes: Aliivibrio_sp._A26_bc70__testmultiplegenomes.RAST.CDS.721

27. Phosphatidylglycerol synthase (n-C16:1), EC 2.7.8.5
   CDP-1,2-dihexadec-9-enoylglycerol + Glycerol 3-phosphate → CMP + H+ + Phosphatidylglycerophosphate (dihexadec-9-enoyl, n-C16:1)  (cytosol)
   Genes: Aliivibrio_sp._A26_bc70__testmultiplegenomes.RAST.CDS.1075

28. phosphatidylglycerol phosphate phosphatase (n-C16:1), EC 3.1.3.27
   H2O + Phosphatidylglycerophosphate (dihexadec-9-enoyl, n-C16:1) → Phosphatidylglycerol (dihexadec-9-enoyl, n-C16:1) + phosphate  (cytosol)
   Genes: Aliivibrio_sp._A26_bc70__testmultiplegenomes.RAST.CDS.2159 or Aliivibrio_sp._A26_bc70__testmultiplegenomes.RAST.CDS.1210

29. Phosphatidylserine syntase (n-C16:1), EC 2.7.8.8
   CDP-1,2-dihexadec-9-enoylglycerol + L-serine → CMP + H+ + phosphatidylserine (dihexadec-9-enoyl, n-C16:1)  (cytosol)
   Genes: Aliivibrio_sp._A26_bc70__testmultiplegenomes.RAST.CDS.253

30. Phosphatidylserine decarboxylase (n-C16:1), EC 4.1.1.65
   H+ + phosphatidylserine (dihexadec-9-enoyl, n-C16:1) → CO2 + phosphatidylethanolamine (dihexadec-9enoyl, n-C16:1)  (cytosol)
   Genes: Aliivibrio_sp._A26_bc70__testmultiplegenomes.RAST.CDS.355

31. diacylglycerol kinase (n-C18:0)
   1,2-Diacyl-sn-glycerol (dioctadecanoyl, n-C18:0) + ATP → ADP + H+ + 1,2-dioctadecanoyl-sn-glycerol 3-phosphate  (cytosol)
   Genes: Aliivibrio_sp._A26_bc70__testmultiplegenomes.RAST.CDS.547

32. CDP-diacylglycerol synthetase (n-C18:0), EC 2.7.7.41
   CTP + H+ + 1,2-dioctadecanoyl-sn-glycerol 3-phosphate → CDP-1,2-dioctadecanoylglycerol + Diphosphate  (cytosol)
   Genes: Aliivibrio_sp._A26_bc70__testmultiplegenomes.RAST.CDS.721

33. Phosphatidylglycerol synthase (n-C18:0), EC 2.7.8.5
   CDP-1,2-dioctadecanoylglycerol + Glycerol 3-phosphate → CMP + H+ + Phosphatidylglycerophosphate (dioctadecanoyl, n-C18:0)  (cytosol)
   Genes: Aliivibrio_sp._A26_bc70__testmultiplegenomes.RAST.CDS.1075

34. phosphatidylglycerol phosphate phosphatase (n-C18:0), EC 3.1.3.27
   H2O + Phosphatidylglycerophosphate (dioctadecanoyl, n-C18:0) → Phosphatidylglycerol (dioctadecanoyl, n-C18:0) + phosphate  (cytosol)
   Genes: Aliivibrio_sp._A26_bc70__testmultiplegenomes.RAST.CDS.2159 or Aliivibrio_sp._A26_bc70__testmultiplegenomes.RAST.CDS.1210

35. stearoyl-cardiolipin synthase
   2 Phosphatidylglycerol (dioctadecanoyl, n-C18:0) ⇌ cardiolipin (tetraoctadecanoyl, n-C18:0) + Glycerol  (cytosol)

36. Glycerol Kinase, EC 2.7.1.30
   ATP + Glycerol → ADP + Glycerol 3-phosphate + H+  (cytosol)
   Genes: Aliivibrio_sp._A26_bc70__testmultiplegenomes.RAST.CDS.3037

37. glycerol-3-phosphate acyltransferase (C12:0), EC 2.3.1.15
   Dodecanoyl-ACP (n-C12:0ACP) + Glycerol 3-phosphate → 1-acyl-sn-glycerol 3-phosphate(2-) + acyl carrier protein  (cytosol)
   Genes: Aliivibrio_sp._A26_bc70__testmultiplegenomes.RAST.CDS.241 or (Aliivibrio_sp._A26_bc70__testmultiplegenomes.RAST.CDS.2017 or Aliivibrio_sp._A26_bc70__testmultiplegenomes.RAST.CDS.957 or Aliivibrio_sp._A26_bc70__testmultiplegenomes.RAST.CDS.2016)

38. Lysophospholipase L1 (2-acylglycerophosphotidate, n-C12:0)
   1-acyl-sn-glycerol 3-phosphate(2-) + H2O → laurate + Glycerol 3-phosphate + H+  (cytosol)
   Genes: (Aliivibrio_sp._A26_bc70__testmultiplegenomes.RAST.CDS.2776 or Aliivibrio_sp._A26_bc70__testmultiplegenomes.RAST.CDS.4222) or (Aliivibrio_sp._A26_bc70__testmultiplegenomes.RAST.CDS.204 or Aliivibrio_sp._A26_bc70__testmultiplegenomes.RAST.CDS.1780)

39. glycerol-3-phosphate acyltransferase (C14:0), EC 2.3.1.15
   Glycerol 3-phosphate + Myristoyl-ACP (n-C14:0ACP) → 1-tetradecanoyl-sn-glycerol 3-phosphate + acyl carrier protein  (cytosol)
   Genes: Aliivibrio_sp._A26_bc70__testmultiplegenomes.RAST.CDS.241

40. 1-tetradecanoyl-sn-glycerol 3-phosphate O-acyltransferase (n-C14:0), EC 2.3.1.51
   1-tetradecanoyl-sn-glycerol 3-phosphate + Myristoyl-ACP (n-C14:0ACP) → acyl carrier protein + 1,2-ditetradecanoyl-sn-glycerol 3-phosphate  (cytosol)
   Genes: Aliivibrio_sp._A26_bc70__testmultiplegenomes.RAST.CDS.527

41. hexadecanoyl-ACP[acyl-carrier-protein] transferase
   CoA + Palmitoyl-ACP (n-C16:0ACP) ⇌ acyl carrier protein + Palmitoyl-CoA (n-C16:0CoA)  (cytosol)
   Genes: Aliivibrio_sp._A26_bc70__testmultiplegenomes.RAST.CDS.955

42. stearyl-ACP[acyl-carrier-protein] transferase
   CoA + Octadecanoyl-ACP (n-C18:0ACP) ⇌ acyl carrier protein + Stearoyl-CoA (n-C18:0CoA)  (cytosol)
   Genes: Aliivibrio_sp._A26_bc70__testmultiplegenomes.RAST.CDS.955

43. tetradecanoyl-ACP[acyl-carrier-protein] transferase
   CoA + Myristoyl-ACP (n-C14:0ACP) ⇌ acyl carrier protein + Tetradecanoyl-CoA (n-C14:0CoA)  (cytosol)
   Genes: Aliivibrio_sp._A26_bc70__testmultiplegenomes.RAST.CDS.955

44. Lysophospholipase L1 (2-acylglycerophosphotidate, n-C14:0)
   1-tetradecanoyl-sn-glycerol 3-phosphate + H2O → Glycerol 3-phosphate + H+ + tetradecanoate (n-C14:0)  (cytosol)
   Genes: (Aliivibrio_sp._A26_bc70__testmultiplegenomes.RAST.CDS.2776 or Aliivibrio_sp._A26_bc70__testmultiplegenomes.RAST.CDS.4222) or (Aliivibrio_sp._A26_bc70__testmultiplegenomes.RAST.CDS.204 or Aliivibrio_sp._A26_bc70__testmultiplegenomes.RAST.CDS.1780)

45. glycerol-3-phosphate acyltransferase (C14:1), EC 2.3.1.15
   Glycerol 3-phosphate + cis-tetradec-7-enoyl-[acyl-carrier protein] (n-C14:1) → 1-tetradec-7-enoyl-sn-glycerol 3-phosphate + acyl carrier protein  (cytosol)
   Genes: Aliivibrio_sp._A26_bc70__testmultiplegenomes.RAST.CDS.241 or (Aliivibrio_sp._A26_bc70__testmultiplegenomes.RAST.CDS.957 or Aliivibrio_sp._A26_bc70__testmultiplegenomes.RAST.CDS.2017 or Aliivibrio_sp._A26_bc70__testmultiplegenomes.RAST.CDS.2016)

46. Lysophospholipase L1 (2-acylglycerophosphotidate, n-C14:1)
   1-tetradec-7-enoyl-sn-glycerol 3-phosphate + H2O → Glycerol 3-phosphate + H+ + tetradecenoate (n-C14:1)  (cytosol)
   Genes: (Aliivibrio_sp._A26_bc70__testmultiplegenomes.RAST.CDS.4222 or Aliivibrio_sp._A26_bc70__testmultiplegenomes.RAST.CDS.2776) or (Aliivibrio_sp._A26_bc70__testmultiplegenomes.RAST.CDS.204 or Aliivibrio_sp._A26_bc70__testmultiplegenomes.RAST.CDS.1780)

47. glycerol-3-phosphate acyltransferase (C16:0), EC 2.3.1.15
   Glycerol 3-phosphate + Palmitoyl-ACP (n-C16:0ACP) → 1-hexadecanoyl-sn-glycerol 3-phosphate + acyl carrier protein  (cytosol)
   Genes: Aliivibrio_sp._A26_bc70__testmultiplegenomes.RAST.CDS.241 or (Aliivibrio_sp._A26_bc70__testmultiplegenomes.RAST.CDS.957 or Aliivibrio_sp._A26_bc70__testmultiplegenomes.RAST.CDS.2017 or Aliivibrio_sp._A26_bc70__testmultiplegenomes.RAST.CDS.2016)

48. Lysophospholipase L1 (2-acylglycerophosphotidate, n-C16:0)
   1-hexadecanoyl-sn-glycerol 3-phosphate + H2O → Glycerol 3-phosphate + H+ + Hexadecanoate (n-C16:0)  (cytosol)
   Genes: (Aliivibrio_sp._A26_bc70__testmultiplegenomes.RAST.CDS.2776 or Aliivibrio_sp._A26_bc70__testmultiplegenomes.RAST.CDS.4222) or (Aliivibrio_sp._A26_bc70__testmultiplegenomes.RAST.CDS.204 or Aliivibrio_sp._A26_bc70__testmultiplegenomes.RAST.CDS.1780)

49. glycerol-3-phosphate acyltransferase (C16:1), EC 2.3.1.15
   Glycerol 3-phosphate + cis-hexadec-9-enoyl-[acyl-carrier protein] (n-C16:1) → 1-hexadec-9-enoyl-sn-glycerol 3-phosphate + acyl carrier protein  (cytosol)
   Genes: Aliivibrio_sp._A26_bc70__testmultiplegenomes.RAST.CDS.241

50. Lysophospholipase L1 (2-acylglycerophosphotidate, n-C16:1)
   1-hexadec-9-enoyl-sn-glycerol 3-phosphate + H2O → Glycerol 3-phosphate + H+ + Hexadecenoate (n-C16:1)  (cytosol)
   Genes: (Aliivibrio_sp._A26_bc70__testmultiplegenomes.RAST.CDS.2776 or Aliivibrio_sp._A26_bc70__testmultiplegenomes.RAST.CDS.4222) or (Aliivibrio_sp._A26_bc70__testmultiplegenomes.RAST.CDS.204 or Aliivibrio_sp._A26_bc70__testmultiplegenomes.RAST.CDS.1780)

51. glycerol-3-phosphate acyltransferase (C18:0), EC 2.3.1.15
   Glycerol 3-phosphate + Octadecanoyl-ACP (n-C18:0ACP) → 1-octadecanoyl-sn-glycerol 3-phosphate + acyl carrier protein  (cytosol)
   Genes: Aliivibrio_sp._A26_bc70__testmultiplegenomes.RAST.CDS.241

52. 1-octadecanoyl-sn-glycerol 3-phosphate O-acyltransferase (n-C18:0), EC 2.3.1.51
   1-octadecanoyl-sn-glycerol 3-phosphate + Octadecanoyl-ACP (n-C18:0ACP) → acyl carrier protein + 1,2-dioctadecanoyl-sn-glycerol 3-phosphate  (cytosol)

53. Phospholipase A1 (phosphatidate, n-C18:0)
   H2O + 1,2-dioctadecanoyl-sn-glycerol 3-phosphate → 2-octadecanoyl-sn-glycerol 3-phosphate + octadecanoate (n-C18:0)  (cytosol)
   Genes: Aliivibrio_sp._A26_bc70__testmultiplegenomes.RAST.CDS.1198

54. Lysophospholipase L2 (2-acylglycerophosphotidate, n-C18:0), EC 3.1.1.5
   2-octadecanoyl-sn-glycerol 3-phosphate + H2O → Glycerol 3-phosphate + 2 H+ + octadecanoate (n-C18:0)  (cytosol)
   Genes: (Aliivibrio_sp._A26_bc70__testmultiplegenomes.RAST.CDS.4222 or Aliivibrio_sp._A26_bc70__testmultiplegenomes.RAST.CDS.2776) or (Aliivibrio_sp._A26_bc70__testmultiplegenomes.RAST.CDS.204 or Aliivibrio_sp._A26_bc70__testmultiplegenomes.RAST.CDS.1780)

55. glycerol-3-phosphate acyltransferase (C18:1), EC 2.3.1.15
   Glycerol 3-phosphate + cis-octadec-11-enoyl-[acyl-carrier protein] (n-C18:1) → 1-octadec-11-enoyl-sn-glycerol 3-phosphate + acyl carrier protein  (cytosol)
   Genes: Aliivibrio_sp._A26_bc70__testmultiplegenomes.RAST.CDS.241

56. 1-octadec-7-enoyl-sn-glycerol 3-phosphate O-acyltransferase (n-C18:1), EC 2.3.1.51
   1-octadec-11-enoyl-sn-glycerol 3-phosphate + cis-octadec-11-enoyl-[acyl-carrier protein] (n-C18:1) → acyl carrier protein + 1,2-dioctadec-11-enoyl-sn-glycerol 3-phosphate  (cytosol)
   Genes: Aliivibrio_sp._A26_bc70__testmultiplegenomes.RAST.CDS.527

57. CDP-diacylglycerol synthetase (n-C18:1), EC 2.7.7.41
   CTP + H+ + 1,2-dioctadec-11-enoyl-sn-glycerol 3-phosphate → CDP-1,2-dioctadec-11-enoylglycerol + Diphosphate  (cytosol)
   Genes: Aliivibrio_sp._A26_bc70__testmultiplegenomes.RAST.CDS.721

58. Phosphatidylglycerol synthase (n-C18:1), EC 2.7.8.5
   CDP-1,2-dioctadec-11-enoylglycerol + Glycerol 3-phosphate → CMP + H+ + Phosphatidylglycerophosphate (dioctadec-11-enoyl, n-C18:1)  (cytosol)
   Genes: Aliivibrio_sp._A26_bc70__testmultiplegenomes.RAST.CDS.1075

59. phosphatidylglycerol phosphate phosphatase (n-C18:1), EC 3.1.3.27
   H2O + Phosphatidylglycerophosphate (dioctadec-11-enoyl, n-C18:1) → Phosphatidylglycerol (dioctadec-11-enoyl, n-C18:1) + phosphate  (cytosol)
   Genes: Aliivibrio_sp._A26_bc70__testmultiplegenomes.RAST.CDS.2159 or Aliivibrio_sp._A26_bc70__testmultiplegenomes.RAST.CDS.1210

60. Phosphatidylserine syntase (n-C18:1), EC 2.7.8.8
   CDP-1,2-dioctadec-11-enoylglycerol + L-serine → CMP + H+ + phosphatidylserine (dioctadec-11-enoyl, n-C18:1)  (cytosol)
   Genes: Aliivibrio_sp._A26_bc70__testmultiplegenomes.RAST.CDS.253

61. Phosphatidylserine decarboxylase (n-C18:1), EC 4.1.1.65
   H+ + phosphatidylserine (dioctadec-11-enoyl, n-C18:1) → CO2 + phosphatidylethanolamine (dioctadec-11-enoyl, n-C18:1)  (cytosol)
   Genes: Aliivibrio_sp._A26_bc70__testmultiplegenomes.RAST.CDS.355

62. Lysophospholipase L1 (2-acylglycerophosphotidate, n-C18:1)
   1-octadec-11-enoyl-sn-glycerol 3-phosphate + H2O → Glycerol 3-phosphate + H+ + octadecenoate (n-C18:1)  (cytosol)
   Genes: (Aliivibrio_sp._A26_bc70__testmultiplegenomes.RAST.CDS.4222 or Aliivibrio_sp._A26_bc70__testmultiplegenomes.RAST.CDS.2776) or (Aliivibrio_sp._A26_bc70__testmultiplegenomes.RAST.CDS.204 or Aliivibrio_sp._A26_bc70__testmultiplegenomes.RAST.CDS.1780)

63. anteisopentadecanoyl-glycerol-3-phosphate O-acyltransferase
   fa4coa,Anteiso-C15:0 CoA Anteisopentadecanoyl-CoA + Glycerol 3-phosphate + H+ → 1-anteisopentadecanoyl-sn-glycerol 3-phosphate (12-methyl-tetradecanoyl, anteiso-C15) + CoA  (cytosol)
   Genes: Aliivibrio_sp._A26_bc70__testmultiplegenomes.RAST.CDS.241

64. anteisoheptadecanoyl-glycerol-3-phosphate O-acyltransferase
   fa12coa,Anteiso-C17:0 CoA Anteisoheptadecanoyl-CoA + Glycerol 3-phosphate → 1-anteisoheptadecanoyl-sn-glycerol 3-phosphate (14-methyl-hexadecanoyl, anteiso-C17) + CoA  (cytosol)
   Genes: Aliivibrio_sp._A26_bc70__testmultiplegenomes.RAST.CDS.241

65. isotetradecanoyl-glycerol-3-phosphate O-acyltransferase
   Glycerol 3-phosphate + H+ + fa1coa,Iso-C14:0 CoA Isotetradecanoyl-CoA → 1-isotetradecanoyl-sn-glycerol 3-phosphate (12-methyl-tridecanoyl, iso-C14) + CoA  (cytosol)
   Genes: Aliivibrio_sp._A26_bc70__testmultiplegenomes.RAST.CDS.241

66. isopentadecanoyl-glycerol-3-phosphate O-acyltransferase
   Glycerol 3-phosphate + H+ + fa3coa,Iso-C15:0 CoA Isopentadecanoyl-CoA → 1-isopentadecanoyl-sn-glycerol 3-phosphate (13-methyl-tetradecanoyl, iso-C15) + CoA  (cytosol)
   Genes: Aliivibrio_sp._A26_bc70__testmultiplegenomes.RAST.CDS.241

67. isohexadecanoyl-glycerol-3-phosphate O-acyltransferase
   Glycerol 3-phosphate + H+ + fa6coa,Iso-C16:0 CoA Isohexadecanoyl-CoA → 1-isohexadecanoyl-sn-glycerol 3-phosphate (14-methyl-pentadecanoyl, iso-C16) + CoA  (cytosol)
   Genes: Aliivibrio_sp._A26_bc70__testmultiplegenomes.RAST.CDS.241

68. isoheptadecanoyl-glycerol-3-phosphate O-acyltransferase
   Glycerol 3-phosphate + fa11coa, Iso-C17:0 CoA Isoheptadecanoyl-CoA → 1-isoheptadecanoyl-sn-glycerol 3-phosphate (15-methyl-hexadecanoyl, iso-C17) + CoA  (cytosol)
   Genes: Aliivibrio_sp._A26_bc70__testmultiplegenomes.RAST.CDS.241

69. Glycerol-3-Phosphate Dehydrogenase (NAD), EC 1.1.1.8, 1.1.1.94
   Glycerol 3-phosphate + NAD+ ⇌ Dihydroxyacetone phosphate + H+ + NADH  (cytosol)
   Genes: Aliivibrio_sp._A26_bc70__testmultiplegenomes.RAST.CDS.339

70. Alkaline Phosphatase, EC 3.1.3, 3.1.3.1, 3.1.3.2
   Dihydroxyacetone phosphate + H2O → glycerone + phosphate  (cytosol)
   Genes: Aliivibrio_sp._A26_bc70__testmultiplegenomes.RAST.CDS.1762 or Aliivibrio_sp._A26_bc70__testmultiplegenomes.RAST.CDS.1368 or Aliivibrio_sp._A26_bc70__testmultiplegenomes.RAST.CDS.1369

71. glycerol-3-phosphate dehydrogenase (NADP), EC 1.1.1.94
   Glycerol 3-phosphate + NADP+ → Dihydroxyacetone phosphate + H+ + NADPH  (cytosol)
   Genes: Aliivibrio_sp._A26_bc70__testmultiplegenomes.RAST.CDS.339

72. glycerol-3-phosphate dehydrogenase (ubiquinone-8)
   Glycerol 3-phosphate + Ubiquinone-8 → Dihydroxyacetone phosphate + Ubiquinol-8  (cytosol)
   Genes: Aliivibrio_sp._A26_bc70__testmultiplegenomes.RAST.CDS.3039 or Aliivibrio_sp._A26_bc70__testmultiplegenomes.RAST.CDS.3044 or (Aliivibrio_sp._A26_bc70__testmultiplegenomes.RAST.CDS.3046 and Aliivibrio_sp._A26_bc70__testmultiplegenomes.RAST.CDS.3045)

73. glycerol-3-phosphate dehydrogenase (menaquinone-8)
   Glycerol 3-phosphate + Menaquinone 8 → Dihydroxyacetone phosphate + Menaquinol 8  (cytosol)
   Genes: Aliivibrio_sp._A26_bc70__testmultiplegenomes.RAST.CDS.3039 or (Aliivibrio_sp._A26_bc70__testmultiplegenomes.RAST.CDS.3046 and Aliivibrio_sp._A26_bc70__testmultiplegenomes.RAST.CDS.3045)

74. glycerol-3-phosphate dehydrogenase (demethylmenaquinone-8), EC 1.1.99.5
   2-Demethylmenaquinone 8 + Glycerol 3-phosphate → 2-Demethylmenaquinol 8 + Dihydroxyacetone phosphate  (cytosol)
   Genes: Aliivibrio_sp._A26_bc70__testmultiplegenomes.RAST.CDS.3039 or (Aliivibrio_sp._A26_bc70__testmultiplegenomes.RAST.CDS.3045 and Aliivibrio_sp._A26_bc70__testmultiplegenomes.RAST.CDS.3046)

75. glycerol 3 phosphate dehydrogenase FAD irreversible
   FAD + Glycerol 3-phosphate → Dihydroxyacetone phosphate + FADH2  (cytosol)
   Genes: Aliivibrio_sp._A26_bc70__testmultiplegenomes.RAST.CDS.3046 or Aliivibrio_sp._A26_bc70__testmultiplegenomes.RAST.CDS.3045 or Aliivibrio_sp._A26_bc70__testmultiplegenomes.RAST.CDS.3039

76. anteisopentadecanoyl-CDPdiacylglycerolsn-glycerol-3-phosphate 3-phosphatidyltransferase
   CDP-1,2-dianteisopentadecanoylglycerol (12-methyl-tetradecanoyl, anteiso-C15) + Glycerol 3-phosphate → CMP + H+ + Phosphatidylglycerophosphate (12-methyl-tetradecanoyl, anteiso-C15)  (cytosol)
   Genes: Aliivibrio_sp._A26_bc70__testmultiplegenomes.RAST.CDS.1075

77. anteisopentadecanoyl-Phosphatidylglycerophosphate phosphohydrolase
   H2O + Phosphatidylglycerophosphate (12-methyl-tetradecanoyl, anteiso-C15) → Phosphatidylglycerol (12-methyl-tetradecanoyl, anteiso-C15) + phosphate  (cytosol)
   Genes: Aliivibrio_sp._A26_bc70__testmultiplegenomes.RAST.CDS.2159 or Aliivibrio_sp._A26_bc70__testmultiplegenomes.RAST.CDS.1210

78. anteisoheptadecanoyl-CDPdiacylglycerolsn-glycerol-3-phosphate 3-phosphatidyltransferase
   CDP-1,2-dianteisoheptadecanoylglycerol (14-methyl-hexadecanoyl, anteiso-C17) + Glycerol 3-phosphate → CMP + H+ + Phosphatidylglycerophosphate (14-methyl-hexadecanoyl, anteiso-C17)  (cytosol)
   Genes: Aliivibrio_sp._A26_bc70__testmultiplegenomes.RAST.CDS.1075

79. anteisoheptadecanoyl-Phosphatidylglycerophosphate phosphohydrolase
   H2O + Phosphatidylglycerophosphate (14-methyl-hexadecanoyl, anteiso-C17) → Phosphatidylglycerol (14-methyl-hexadecanoyl, anteiso-C17) + phosphate  (cytosol)
   Genes: Aliivibrio_sp._A26_bc70__testmultiplegenomes.RAST.CDS.2159 or Aliivibrio_sp._A26_bc70__testmultiplegenomes.RAST.CDS.1210

80. isotetradecanoyl-CDPdiacylglycerolsn-glycerol-3-phosphate 3-phosphatidyltransferase
   CDP-1,2-diisotetradecanoylglycerol (12-methyl-tridecanoyl, iso-C14) + Glycerol 3-phosphate → CMP + H+ + Phosphatidylglycerophosphate (12-methyltridecanoyl, iso-C14)  (cytosol)
   Genes: Aliivibrio_sp._A26_bc70__testmultiplegenomes.RAST.CDS.1075

81. isotetradecanoyl-Phosphatidylglycerophosphate phosphohydrolase
   H2O + Phosphatidylglycerophosphate (12-methyltridecanoyl, iso-C14) → Phosphatidylglycerol (12-methyltridecanoyl, iso-C14) + phosphate  (cytosol)
   Genes: Aliivibrio_sp._A26_bc70__testmultiplegenomes.RAST.CDS.2159 or Aliivibrio_sp._A26_bc70__testmultiplegenomes.RAST.CDS.1210

82. isopentadecanoyl-CDPdiacylglycerolsn-glycerol-3-phosphate 3-phosphatidyltransferase
   CDP-1,2-diisopentadecanoylglycerol (13-methyl-tetradecanoyl, iso-C15) + Glycerol 3-phosphate → CMP + H+ + Phosphatidylglycerophosphate (13-methyltetradecanoyl, iso-C15)  (cytosol)
   Genes: Aliivibrio_sp._A26_bc70__testmultiplegenomes.RAST.CDS.1075

83. isopentadecanoyl-Phosphatidylglycerophosphate phosphohydrolase
   H2O + Phosphatidylglycerophosphate (13-methyltetradecanoyl, iso-C15) → Phosphatidylglycerol (13-methyltetradecanoyl, iso-C15) + phosphate  (cytosol)
   Genes: Aliivibrio_sp._A26_bc70__testmultiplegenomes.RAST.CDS.2159 or Aliivibrio_sp._A26_bc70__testmultiplegenomes.RAST.CDS.1210

84. isohexadecanoyl-CDPdiacylglycerolsn-glycerol-3-phosphate 3-phosphatidyltransferase
   CDP-1,2-diisohexadecanoylglycerol (14-methyl-pentadecanoyl, iso-C16) + Glycerol 3-phosphate → CMP + H+ + Phosphatidylglycerophosphate (14-methylpentadecanoyl, iso-C16)  (cytosol)
   Genes: Aliivibrio_sp._A26_bc70__testmultiplegenomes.RAST.CDS.1075

Subsystem: Glycerophospholipid metabolism